iZM4_478 (cnapy-org/CNApy-projects): genome-scale metabolic model of Zymomonas mobilis subsp. mobilis ZM4 = ATCC 31821
File model.sbml in the GitHub repository cnapy-org/CNApy-projects.

The model has 859 reactions, 800 metabolites and 478 genes. Metabolites by compartment: cytoplasm 617, periplasm 92, extracellular 91.
The model file names no subsystems; reactions are grouped by the subsystem or pathway that their identifiers have in BiGG, VMH, KEGG or MetaCyc, so a group may be only a fragment of its pathway.

Subsystems (reactions, genes):
- Cofactor and Prosthetic Group Biosynthesis: 116, 105
- Exchange and demand reactions: 93, 0
- Cell Envelope Biosynthesis: 80, 22
- Transport, Outer Membrane Porin: 76, 0
- Nucleotide Salvage Pathway: 69, 29
- Reactions with no subsystem: 53, 67
- Transport, Inner Membrane: 28, 9
- Glycerophospholipid metabolism: 23, 5
- Arginine and proline metabolism: 22, 24
- Alternate Carbon Metabolism: 21, 22
- Purine and Pyrimidine Biosynthesis: 21, 22
- Inorganic Ion Transport and Metabolism: 21, 16
- tRNA charging: 19, 20
- Tyrosine, Tryptophan, and Phenylalanine Metabolism: 19, 21
- Transport: 17, 5
- Valine, leucine, and isoleucine metabolism: 15, 11
- Threonine and Lysine Metabolism: 12, 13
- Histidine metabolism: 11, 13
- Glycolysis / Gluconeogenesis: 11, 14
- Cysteine Metabolism: 10, 18
- Murein Recycling: 10, 5
- Methionine Metabolism: 10, 9
- Pentose phosphate pathway: 8, 7
- Citric Acid Cycle: 7, 7
- Folate Metabolism: 7, 6
- Alanine and Aspartate Metabolism: 6, 6
- Transport, periplasmatic: 6, 1
- Glycine and Serine Metabolism: 6, 6
- Membrane Lipid Metabolism: 5, 8
- Pyruvate metabolism: 5, 9
- Transport, Outer Membrane: 4, 0
- Glutamate metabolism: 4, 5
- Anaplerotic Reactions: 4, 5
- Nitrogen metabolism: 3, 6
- Methylglyoxal Metabolism: 3, 5
- Lipopolysaccharide Biosynthesis / Recycling: 3, 7
- Oxidative Phosphorylation: 2, 11
- Glyoxylate Metabolism: 2, 1
- Amino Acid Metabolism: 2, 2
- Mannitol Metabolism: 2, 1
- Other Amino Acid Metabolism: 2, 2
- Respiration: 2, 1
- Glycine, serine, alanine, and threonine metabolism: 2, 2
- Glycine, serine and threonine metabolism: 1, 1
- Urea cycle/amino group metabolism: 1, 1
- Alanine, aspartate and glutamate metabolism: 1, 1
- Biomass and maintenance functions: 1, 0
- Biotin metabolism: 1, 1
- Fatty acid synthesis: 1, 0
- Polyamine metabolism: 1, 1
- Exchange/demand reaction: 1, 0
- Polyprenyl Metabolism: 1, 1
- Iron uptake and metabolism: 1, 2
- Photosynthesis: 1, 1
- Butanoate metabolism: 1, 1
- Fructose and mannose metabolism: 1, 1
- Sterol Metabolism: 1, 2
- Sulfur metabolism: 1, 2
- Starch and sucrose metabolism: 1, 1
- Xylose Metabolism: 1, 1

Biomass reaction Biomass reaction: 0.0549 Carbohydrates (Z. mobilis) + 0.0297 DNA (Z. mobilis) + 0.0769 Lipids (Z. mobilis) + 0.0275 Peptidoglycan (Z. mobilis) + 0.527 Protein (Z. mobilis) + 0.242 RNA (Z. mobilis) + 0.0428 Small Molecules (Z. mobilis) + 75.3685 ATP + 75.3685 H2O => 75.3685 ADP + 75.3685 H+ + 75.3685 Phosphate